Propanoate metabolism in an organism or community that the file does not name
Subsystem of bin_151 (hariszaf/microbetag), a genome-scale metabolic model of an organism or community that the file does not name. It holds 4 reactions and 4 genes.
The model file names no subsystems; reactions are grouped by the subsystem or pathway that their identifiers have in BiGG, VMH, KEGG or MetaCyc, so a group may be only a fragment of its pathway.

1. glycerone-phosphate phosphate-lyase (methylglyoxal-forming), EC 4.2.3.3
   Glycerone-phosphate -> 2-Oxopropanal + Phosphate  (cytosol)
   Genes: bin_151.peg.1578

2. propanoyl-CoA:phosphate propanoyltransferase, EC 2.3.1.-, 2.3.1.222, 2.3.1.8
   Phosphate + Propionyl-CoA <-> Propionyl phosphate + CoA  (cytosol)
   Genes: bin_151.peg.1031

3. Propane-1,3-diol:NAD+ 1-oxidoreductase, EC 1.1.1.1, 1.1.1.202
   Propanal + NADH + H+ <-> Optal + NAD  (cytosol)
   Genes: bin_151.peg.2083

4. Acetoacetyl-CoA:acetate CoA-transferase, EC 2.8.3.-, 2.8.3.8
   Acetate + Acetoacetyl-CoA <-> Acetyl-CoA + Acetoacetate  (cytosol)
   Genes: bin_151.peg.1737

Genes: bin_151.peg.1578, bin_151.peg.1031, bin_151.peg.2083, bin_151.peg.1737